filtered-Reactions.tbl (DriesClose/Validation-PaRMMoSaHN): LWP-GS
Organism: an organism or community that the file does not name
7 reactions and 5 genes.

1. Formate:tetrahydrofolate ligase (ADP-forming), EC 6.3.4.3
   ATP + Formate + Tetrahydrofolate => Phosphate + ADP + 10-Formyltetrahydrofolate  (cytosol)
   Genes: BCPNCO_16350

2. 5,10-Methenyltetrahydrofolate 5-hydrolase(decyclizing), EC 3.5.4.9
   H2O + 5-10-Methenyltetrahydrofolate <=> H+ + 10-Formyltetrahydrofolate  (cytosol)
   Genes: BCPNCO_10700

3. 5,10-methylenetetrahydrofolate:NADP+ oxidoreductase, EC 1.5.1.5
   NADP + 5-10-Methylenetetrahydrofolate <=> NADPH + 5-10-Methenyltetrahydrofolate  (cytosol)
   Genes: BCPNCO_10700

4. 5-methyltetrahydrofolate:NADP+ oxidoreductase, EC 1.5.1.20, 1.1.1.171
   H+ + NADPH + 5-10-Methylenetetrahydrofolate => NADP + 5-Methyltetrahydrofolate  (cytosol)
   Genes: BCPNCO_01680

5. 5-methyltetrahydrofolate:NAD+ oxidoreductase, EC 1.5.1.20, 1.1.1.171
   H+ + NADH + 5-10-Methylenetetrahydrofolate => NAD + 5-Methyltetrahydrofolate  (cytosol)
   Genes: BCPNCO_01680

6. carbon monoxide dehydrogenase/acetyl-CoA synthase (CODH/ACS), EC 1.2.7.4
   H+ + Acetyl-CoA + H4MPT => CoA + CO + 5-Methyl-H4MPT  (cytosol)
   Genes: BCPNCO_00640 or BCPNCO_12765 Closed in the default model.

7. carbon-monoxide,water:ferredoxin oxidoreductase, EC 1.2.7.4
   H2O + 2 Oxidizedferredoxin + CO <=> 3 H+ + CO2 + 2 Reducedferredoxin  (cytosol)
   Genes: BCPNCO_00640 or BCPNCO_12765

Genes: BCPNCO_16350, BCPNCO_10700, BCPNCO_01680, BCPNCO_00640, BCPNCO_12765